# Biosynthesis of various plant secondary metabolites - Bacillus subtilis subsp. subtilis RO-NN-1
KEGG pathway bsr00999
Organism: Bacillus subtilis subsp. subtilis RO-NN-1 (Prokaryotes > Bacteria > Bacilli > Bacillus)
Derived from the reference map by orthology, which does not show that the pathway is active here.
Class: Metabolism > Biosynthesis of other secondary metabolites

## Reactions
L-Methionine => S-Adenosyl-L-methionine. Orthophosphate + Diphosphate + S-Adenosyl-L-methionine <=> ATP + L-Methionine + H2O (R00177, EC 2.5.1.6). Catalysed by S-adenosylmethionine synthetase: metK (I33_3112).
3-Dehydroshikimate => 3,5-Dehydroshikimate. 3-Dehydroshikimate + NADP+ <=> 3,5-Dehydroshikimate + NADPH + H+ (R12885, EC 1.1.1.25). Catalysed by shikimate dehydrogenase: aroD (I33_2653).

## Compounds on the reference map, across all species
S-Adenosyl-L-methionine; Acetyl-CoA; Oxaloacetate; L-Aspartate; L-Methionine; Phosphoenolpyruvate; L-Tryptophan; L-Phenylalanine; L-Tyrosine; Malonyl-CoA; Anthranilate; Agmatine; p-Coumaroyl-CoA; Chorismate; Prephenate; Caffeoyl-CoA; Geranylgeranyl diphosphate; Feruloyl-CoA; trans-Cinnamate; trans,trans-Farnesyl diphosphate; Indole; Shikimate; Coniferyl alcohol; Squalene; Bergaptol; Xanthotoxol; (S)-2,3-Epoxysqualene; 1-O-Galloyl-beta-D-glucose; 3-(2-Hydroxyphenyl)propanoate; Gallate; Scopolin; Bergapten; Scopoletin; trans-2-Hydroxycinnamate; Xanthotoxin; Isopimpinellin; Dihydrocoumarin; 3-Dehydroshikimate; 5-Hydroxyxanthotoxin; Indoleglycerol phosphate; p-Coumaroylagmatine; Pentagalloylglucose; DIMBOA-glucoside; trans-beta-D-Glucosyl-2-hydroxycinnamate; Nicotianamine; (+)-Pinoresinol; cis-2-Hydroxycinnamate; cis-beta-D-Glucosyl-2-hydroxycinnamate; Coumarin; Zeaxanthin; Dronabinol; Cannabidiol; Gramine; Hordatine A; Hordatine B; Crocetin; Crocin; beta-Amyrin; Echinocystic acid; Ginsenoside Rg1; Quillaic acid; Angelicin; Esculetin; Fraxetin; Marmesin; Psoralen; Scoparone; Umbelliferone; Deoxypodophyllotoxin; Dihydroanhydropodorhizol; Lariciresinol; Matairesinol; Cannabidiolic acid; Podophyllotoxin; 3-Hydroxyindolin-2-one; Indolin-2-one; 2'-Deoxymugineic acid; 3''-Deamino-3''-oxonicotianamine; Mugineic acid; 3-Epihydroxymugineic acid; 3-Epihydroxy-2'-deoxymugineic acid; HBOA; DIBOA; DIBOA-glucoside; Picrocrocin; Safranal; Oleanolic acid; trans-Crocetin (beta-D-glucosyl) (beta-D-gentibiosyl) ester; TRIBOA-glucoside; Isoscopoletin; Osthenol; Demethylsuberosin; Secoisolariciresinol; Feruloylagmatine; (+)-Columbianetin; Crocetin dialdehyde; (3S)-3-Hydroxycyclocitral; Dammarenediol-II; beta-D-Glucosyl crocetin; Bis(beta-D-glucosyl) crocetin; beta-D-Gentiobiosyl crocetin; Cannabigerolate; 3,5,7-Trioxododecanoyl-CoA; 2,4-Dihydroxy-6-pentylbenzoate; (-)-Lariciresinol; (-)-Pinoresinol; (+)-Secoisolariciresinol; Ginsenoside Rb1; Protopanaxadiol; Protopanaxatriol; Ginsenoside Rd; Ginsenoside Rg3; Ginsenoside F2; Ginsenoside F1; beta-Citraurin; Bursehernin; (-)-5'-Demethylyatein; Pluviatolide; 6-Hydroxyferuloyl-CoA; 3-(Aminomethyl)indole; (1H-Indol-3-yl)-N-methylmethanamine; Delta9-Tetrahydrocannabinolate; Sideretin; 2,4-Dihydroxycinnamoyl-CoA; Ginsenoside C-K; (20S)-Ginsenoside Rh2; Ginsenoside Rh1; Bergamottin; Epoxybergamottin; 6',7'-Dihydroxybergamottin; 3,5-Dehydroshikimate; 5,8-Dihydroxypsoralen; 8-Hydroxybergapten; 6,7,8-Trihydroxycoumarin; Quillaic acid 3-O-beta-D-glucuronide; Quillaic acid 3-O-beta-D-galactosyl-1,2-beta-D-glucuronide; Quillaic acid 3-O-beta-D-xylosyl-1,3-(beta-D-galactosyl-1,2)-beta-D-glucuronide; Quillaic acid 3-O-alpha-L-rhamnosyl-1,3-(beta-D-galactosyl-1,2)-beta-D-glucuronide; Quillaic acid 3-O-beta-D-xylosyl-1,3-(beta-D-galactosyl-1,2)-beta-D-glucuronide-28-O-beta-D-fucoside; Quillaic acid 3-O-alpha-L-rhamnosyl-1,3-(beta-D-galactosyl-1,2)-beta-D-glucuronide-28-O-beta-D-fucoside; Quillaic acid 3-O-beta-D-xylosyl-1,3-(beta-D-galactosyl-1,2)-beta-D-glucuronide-28-O-alpha-L-rhamnosyl-1,2-beta-D-fucoside; Quillaic acid 3-O-alpha-L-rhamnosyl-1,3-(beta-D-galactosyl-1,2)-beta-D-glucuronide-28-O-alpha-L-rhamnosyl-1,2-beta-D-fucoside; Quillaic acid 3-O-beta-D-xylosyl-1,3-(beta-D-galactosyl-1,2)-beta-D-glucuronide-28-O-beta-D-xylosyl-1,4-alpha-L-rhamnosyl-1,2-beta-D-fucoside; Quillaic acid 3-O-alpha-L-rhamnosyl-1,3-(beta-D-galactosyl-1,2)-beta-D-glucuronide-28-O-beta-D-xylosyl-1,4-alpha-L-rhamnosyl-1,2-beta-D-fucoside; Quillaic acid 3-O-beta-D-xylosyl-1,3-(beta-D-galactosyl-1,2)-beta-D-glucuronide-28-O-beta-D-xylosyl-1,3-beta-D-xylosyl-1,4-alpha-L-rhamnosyl-1,2-beta-D-fucoside; Quillaic acid 3-O-alpha-L-rhamnosyl-1,3-(beta-D-galactosyl-1,2)-beta-D-glucuronide-28-O-beta-D-xylosyl-1,3-beta-D-xylosyl-1,4-alpha-L-rhamnosyl-1,2-beta-D-fucoside; Quillaic acid 3-O-beta-D-xylosyl-1,3-(beta-D-galactosyl-1,2)-beta-D-glucuronide-28-O-beta-D-apiosyl-1,3-beta-D-xylosyl-1,4-alpha-L-rhamnosyl-1,2-beta-D-fucoside; Quillaic acid 3-O-alpha-L-rhamnosyl-1,3-(beta-D-galactosyl-1,2)-beta-D-glucuronide-28-O-beta-D-apiosyl-1,3-beta-D-xylosyl-1,4-alpha-L-rhamnosyl-1,2-beta-D-fucoside; Quillaic acid 3-O-beta-D-xylosyl-1,3-(beta-D-galactosyl-1,2)-beta-D-glucuronide 28-O-beta-D-apiosyl-1,3-beta-D-xylosyl-1,4-(beta-D-glucosyl-1,3)-alpha-L-rhamnosyl-1,2-(alpha-L-rhamnosyl-1,3)-4-O-acetyl-beta-D-fucoside

## Related pathways
Glycolysis / Gluconeogenesis; Citrate cycle (TCA cycle); Cysteine and methionine metabolism; Phenylalanine, tyrosine and tryptophan biosynthesis; Terpenoid backbone biosynthesis
